Membrane Lipid Metabolism in an organism or community that the file does not name
Subsystem of P3_G9 (Mvgnu/glyclact), a genome-scale metabolic model of an organism or community that the file does not name. It holds 30 reactions and 11 genes.
The model file names no subsystems; reactions are grouped by the subsystem or pathway that their identifiers have in BiGG, VMH, KEGG or MetaCyc, so a group may be only a fragment of its pathway.

1. Acetyl-CoA C-acetyltransferase, EC 2.3.1.9
   2 Acetyl-CoA <-> Acetoacetyl-CoA + CoA  (cytosol)
   Genes: FAFGDGMC_00030

2. 3-hydroxyacyl-CoA dehydrogenase (acetoacetyl-CoA), EC 1.1.1.35
   Acetoacetyl-CoA + H+ + NADH <-> (S)-3-Hydroxybutanoyl-CoA + NAD+  (cytosol)
   Genes: FAFGDGMC_00655 or FAFGDGMC_03698

3. 3-hydroxyacyl-CoA dehydratase (3-hydroxybutanoyl-CoA), EC 4.2.1.150, 4.2.1.17, 4.2.1.55
   (S)-3-Hydroxybutanoyl-CoA <-> Crotonoyl-CoA + H2O  (cytosol)

4. 3-hydroxyacyl-CoA dehydrogenase (acetoacetyl-CoA), EC 1.1.1.35
   (S)-3-Hydroxybutanoyl-CoA + NAD+ -> Acetoacetyl-CoA + H+ + NADH  (cytosol)
   Genes: FAFGDGMC_00655

5. Acetyl-CoA C-acyltransferase (butanoyl-CoA) (r), EC 2.3.1.16, 2.3.1.9
   Acetyl-CoA + Butanoyl-CoA <-> 3-Oxohexanoyl-CoA + CoA  (cytosol)
   Genes: FAFGDGMC_01572

6. 3-hydroxyacyl-CoA dehydrogenase (3-oxohexanoyl-CoA), EC 1.1.1.211, 1.1.1.35
   3-Oxohexanoyl-CoA + H+ + NADH <-> (S)-3-Hydroxyhexanoyl-CoA + NAD+  (cytosol)
   Genes: FAFGDGMC_00655 or FAFGDGMC_01571 or FAFGDGMC_03698

7. 3-hydroxyacyl-CoA dehydratase (3-hydroxyhexanoyl-CoA), EC 4.2.1.17, 4.2.1.74
   (S)-3-Hydroxyhexanoyl-CoA <-> H2O + Trans-Hex-2-enoyl-CoA  (cytosol)

8. Acetyl-CoA C-acyltransferase (hexanoyl-CoA) (r), EC 2.3.1.9
   Acetyl-CoA + Hexanoyl-CoA (n-C6:0CoA) <-> 3-Oxooctanoyl-CoA + CoA  (cytosol)
   Genes: FAFGDGMC_01572

9. 3-hydroxyacyl-CoA dehydrogenase (3-oxooctanoyl-CoA), EC 1.1.1.211, 1.1.1.35
   3-Oxooctanoyl-CoA + H+ + NADH <-> (S)-3-Hydroxyoctanoyl-CoA + NAD+  (cytosol)
   Genes: FAFGDGMC_00655 or FAFGDGMC_01571 or FAFGDGMC_03698

10. 3-hydroxyacyl-CoA dehydratase (3-hydroxyoctanoyl-CoA), EC 4.2.1.17, 4.2.1.74
   (S)-3-Hydroxyoctanoyl-CoA <-> H2O + Trans-Oct-2-enoyl-CoA  (cytosol)

11. Acyl-CoA dehydrogenase (octanoyl-CoA), EC 1.3.3.6, 1.3.8.7, 1.3.8.8, 1.3.99.-, 1.3.99.3
   FAD + Octanoyl-CoA (n-C8:0CoA) <-> FADH2 + Trans-Oct-2-enoyl-CoA  (cytosol)

12. Acetyl-CoA C-acyltransferase (octanoyl-CoA) (r), EC 2.3.1.16, 2.3.1.9
   Acetyl-CoA + Octanoyl-CoA (n-C8:0CoA) <-> 3-Oxodecanoyl-CoA + CoA  (cytosol)
   Genes: FAFGDGMC_01572

13. 3-hydroxyacyl-CoA dehydrogenase (3-oxodecanoyl-CoA), EC 1.1.1.211, 1.1.1.35
   3-Oxodecanoyl-CoA + H+ + NADH <-> (S)-3-Hydroxydecanoyl-CoA + NAD+  (cytosol)
   Genes: FAFGDGMC_00655 or FAFGDGMC_01571 or FAFGDGMC_03698

14. 3-hydroxyacyl-CoA dehydratase (3-hydroxydecanoyl-CoA), EC 4.2.1.17, 4.2.1.74
   (S)-3-Hydroxydecanoyl-CoA <-> Trans-Dec-2-enoyl-CoA + H2O  (cytosol)

15. Acetyl-CoA C-acyltransferase (tetradecanoyl-CoA) (r), EC 2.3.1.155, 2.3.1.16, 2.3.1.9
   Acetyl-CoA + Tetradecanoyl-CoA (n-C14:0CoA) <-> 3-Oxohexadecanoyl-CoA + CoA  (cytosol)
   Genes: FAFGDGMC_01572

16. 3-hydroxyacyl-CoA dehydrogenase (3-oxohexadecanoyl-CoA), EC 1.1.1.211, 1.1.1.35
   3-Oxohexadecanoyl-CoA + H+ + NADH <-> (S)-3-Hydroxyhexadecanoyl-CoA + NAD+  (cytosol)
   Genes: FAFGDGMC_00655 or FAFGDGMC_01571 or FAFGDGMC_03698

17. 3-hydroxyacyl-CoA dehydratase (3-hydroxyhexadecanoyl-CoA), EC 4.2.1.17, 4.2.1.74
   (S)-3-Hydroxyhexadecanoyl-CoA <-> H2O + Trans-Hexadec-2-enoyl-CoA  (cytosol)

18. 3-cis-2-trans-enoyl-CoA isomerase, EC 5.3.3.8
   Hexadecenoyl-CoA (n-C16:1CoA) <-> Trans-Hexadec-2-enoyl-CoA  (cytosol)

19. Acetyl-CoA carboxylase, EC 6.4.1.2
   Acetyl-CoA + ATP + Bicarbonate -> ADP + H+ + Malonyl CoA + Phosphate  (cytosol)
   Genes: FAFGDGMC_04923 or (FAFGDGMC_04923 and FAFGDGMC_05865 and FAFGDGMC_05866) or (FAFGDGMC_00667 and FAFGDGMC_04922 and FAFGDGMC_04923 and FAFGDGMC_05865 and FAFGDGMC_05866)

20. Malonyl-CoA-ACP transacylase, EC 2.3.1.-, 2.3.1.0, 2.3.1.39, 2.3.1.85, 2.3.1.86
   Acyl carrier protein + Malonyl CoA <-> CoA + Malonyl-[acyl-carrier protein]  (cytosol)
   Genes: FAFGDGMC_02451

21. Acyl-CoA dehydrogenase (butanoyl-CoA), EC 1.3.3.6, 1.3.8.1, 1.3.8.7, 1.3.99.-, 1.3.99.3
   Butanoyl-CoA + FAD -> Crotonoyl-CoA + FADH2  (cytosol)

22. Acyl-CoA dehydrogenase (tetradecanoyl-CoA), EC 1.3.3.6, 1.3.8.7, 1.3.8.8, 1.3.8.9, 1.3.99.-, 1.3.99.3
   FAD + Tetradecanoyl-CoA (n-C14:0CoA) <-> FADH2 + Trans-Tetradec-2-enoyl-CoA  (cytosol)

23. 3-cis-2-trans-enoyl-CoA isomerase, EC 5.3.3.8
   Tetradecenoyl-CoA (n-C14:1CoA) <-> Trans-Tetradec-2-enoyl-CoA  (cytosol)

24. 3-hydroxyacyl-CoA dehydratase (3-hydroxytetradecanoyl-CoA), EC 4.2.1.17, 4.2.1.74
   (S)-3-Hydroxytetradecanoyl-CoA <-> H2O + Trans-Tetradec-2-enoyl-CoA  (cytosol)

25. 3-hydroxyacyl-CoA dehydrogenase (3-oxododecanoyl-CoA), EC 1.1.1.211, 1.1.1.35
   3-Oxododecanoyl-CoA + H+ + NADH <-> (S)-3-Hydroxydodecanoyl-CoA + NAD+  (cytosol)
   Genes: FAFGDGMC_00655 or FAFGDGMC_01571 or FAFGDGMC_03698

26. 3-hydroxyacyl-CoA dehydrogenase (3-oxotetradecanoyl-CoA), EC 1.1.1.211, 1.1.1.35
   3-Oxotetradecanoyl-CoA + H+ + NADH <-> (S)-3-Hydroxytetradecanoyl-CoA + NAD+  (cytosol)
   Genes: FAFGDGMC_00655 or FAFGDGMC_01571 or FAFGDGMC_03698

27. 3-hydroxyacyl-CoA dehydrogenase (3-oxooctadecanoyl-CoA), peroxisomal, EC 1.1.1.35
   3-Oxooctadecanoyl-CoA + H+ + NADH <-> (S)-3-Hydroxyoctadecanoyl-CoA + NAD+  (cytosol)
   Genes: FAFGDGMC_00655 or FAFGDGMC_03698

28. Acetyl-CoA C-acyltransferase (3-oxovaleryl-CoA)
   Acetyl-CoA + Propanoyl-CoA <-> 3-Ocopentanoyl-CoA + CoA  (cytosol)

29. 3-hydroxyacyl-CoA dehydrogenase (3-hydroxyacyl-CoA dehydrogenase (3-oxovaleryl-CoA))
   3-Ocopentanoyl-CoA + H+ + NADH <-> 3-Hydroxypentoyl-CoA + NAD+  (cytosol)
   Genes: FAFGDGMC_00655 or FAFGDGMC_03698

30. 3-hydroxyacyl-CoA dehydratase (3-hydroxypentanoyl-CoA)
   3-Hydroxypentoyl-CoA <-> H2O + Pent-2-enoyl-CoA  (cytosol)